# De Novo Triacylglycerol Biosynthesis TG(8:0/i-21:0/i-13:0) (PW147760)

Organism: Mus musculus
Category: Metabolic
Propagated by homology from PW038699

## Reactions among these elements
1. Dihydroxyacetone phosphate + NADH => Glycerol 3-phosphate + NAD; catalysed by Glycerol-3-phosphate dehydrogenase [NAD(+)], cytoplasmic (Gpd1)
2. Octanoyl-CoA + Glycerol 3-phosphate => Coenzyme A + LysoPA(8:0/0:0); catalysed by Glycerol-3-phosphate acyltransferase (Gpam)
3. LysoPA(8:0/0:0) + Isoheneicosanoyl-CoA => Coenzyme A + PA(8:0/i-21:0); catalysed by 1-Acyl-sn-glycerol-3-phosphate acyltransferase (Agpat2)
4. PA(8:0/i-21:0) + Water => DG(8:0/i-21:0/0:0) + Phosphate; catalysed by Phosphatidate phosphatase (Lpin1)
5. DG(8:0/i-21:0/0:0) + Isotridecanoyl-CoA => TG(8:0/i-21:0/i-13:0) + Coenzyme A; catalysed by Diacylglycerol O-acyltransferase

## Proteins
Glycerol-3-phosphate dehydrogenase [NAD(+)], cytoplasmic (Gpd1, P13707)

## Metabolites
Coenzyme A; DG(8:0/i-21:0/0:0); Dihydroxyacetone phosphate; Glycerol 3-phosphate; Hydrogen Ion; Isoheneicosanoyl-CoA; Isotridecanoyl-CoA; LysoPA(8:0/0:0); NAD; NADH; Octanoyl-CoA; PA(8:0/i-21:0); Phosphate; TG(8:0/i-21:0/i-13:0); Water

## Summary
A triglyceride (TG, triacylglycerol, TAG, or triacylglyceride) is an ester derived from glycerol and three fatty acids. Triglycerides are the main constituents of body fat in humans and other animals, as well as vegetable fat. They are also present in the blood to enable the bidirectional transference of adipose fat and blood glucose from the liver, and are a major component of human skin oils. (Wikipedia) De novo biosynthesis of triglycerides is also known as the phosphatidic acid pathway, and it is mainly associated with the liver and adipose tissue. All membrane-localized enzymes are coloured dark green in the image. First, dihydroxyacetone phosphate (or glycerone phosphate) from glycolysis is used by the cytosolic enzyme glycerol-3-phosphate dehydrogenase [NAD(+)] to synthesize sn-glycerol 3-phosphate. Second, the mitochondrial outer membrane enzyme glycerol-3-phosphate acyltransferase esterifies an acyl-group to the sn-1 position of sn-glycerol 3-phosphate to form 1-acyl-sn-glycerol 3-phosphate (lysophosphatidic acid or LPA). The next three steps are localized to the endoplasmic reticulum membrane. The enzyme 1-acyl-sn-glycerol-3-phosphate acyltransferase converts LPA into phosphatidic acid (1,2-diacyl-sn-glycerol 3-phosphate) by esterifying an acyl-group to the sn-2 position of the glycerol backbone. Next, magnesium-dependent phosphatidate phosphatase catalyzes the conversion of phosphatidic acid into diacylglycerol. Last, the enzyme diacylglycerol O-acyltransferase synthesizes triacylglycerol from diacylglycerol and a fatty acyl-CoA.